One subsystem of Results_151015_negative_control_0.25_iMM904_NADcorrected_1127_FTHFLm_YPD (tlawrence3/Tasmanian-Devil), a genome-scale metabolic model of Saccharomyces cerevisiae S288C: 13 reactions and 18 genes.
The model file names no subsystems; reactions are grouped by the subsystem or pathway that their identifiers have in BiGG, VMH, KEGG or MetaCyc, so a group may be only a fragment of its pathway.

reaction | equation | compartment | EC | gene rule | PMID
Acetyl-CoA synthetase | Acetate + ATP + Coenzyme_A → Acetyl_CoA + AMP + Diphosphate | cytosol | 6.2.1.1 | ACS2 [YLR153C] | -
L alanine transaminase  mitochondrial | 2_Oxoglutarate + L_Alanine ⇌ L_Glutamate + Pyruvate | mitochondrion | 2.6.1.2 | ALT1 [YLR089C] | -
Alcohol dehydrogenase  reverse rxn  acetaldehyde   ethanol   mitochondrial | Acetaldehyde + H + Nicotinamide adenine dinucleotide reduced → Ethanol + NAD+ | mitochondrion | 1.1.1.1, 1.1.1.71 | ADH3 [YMR083W] | -
Alcohol dehydrogenase (ethanol) | Ethanol + NAD+ ⇌ Acetaldehyde + H + Nicotinamide adenine dinucleotide reduced | cytosol | 1.1.1.1, 1.1.1.71 | SFA1 [YDL168W] | -
Pyruvate decarboxylase  acetoin forming | Acetaldehyde + H + Pyruvate → R Acetoin + CO2 | cytosol | - | PDC1 [YLR044C] or PDC6 [YGR087C] or PDC5 [YLR134W] | -
Aldehyde dehydrogenase  acetylaldehyde  NADP   mitochondrial | Acetaldehyde + H2O + NADP+ → Acetate + 2 H + Nicotinamide adenine dinucleotide phosphate reduced | mitochondrion | 1.2.1.-, 1.2.1.4, 1.2.1.5 | ALD5 [YER073W] or ALD4 [YOR374W] | -
Acetyl CoA synthetase | Acetate + ATP + Coenzyme_A → Acetyl_CoA + AMP + Diphosphate | mitochondrion | 6.2.1.1 | ACS1 [YAL054C] | -
Homocitrate synthase | Acetyl_CoA + 2_Oxoglutarate + H2O → Coenzyme_A + H + 2 Hydroxybutane 1 2 4 tricarboxylate | mitochondrion | - | - | -
D lactate dehydrogenase  mitochondrial | 2 Ferricytochrome_c + D_Lactate → 2 Ferrocytochrome_c + Pyruvate | mitochondrion | - | (CYC1 [YJR048W] and DLD2 [YDL178W]) or (CYC7 [YEL039C] and DLD2 [YDL178W]) | -
Glycine cleavage complex  lipoamide   mitochondrial | Dihydrolipoamide + NAD+ ⇌ H + Lipoamide + Nicotinamide adenine dinucleotide reduced | mitochondrion | 1.8.1, 1.8.1.4 | GCV1 [YDR019C] and GCV2 [YMR189W] and GCV3 [YAL044C] and LPD1 [YFL018C] | -
Malic enzyme  NAD   mitochondrial | L_Malate + NAD+ → CO2 + Nicotinamide adenine dinucleotide reduced + Pyruvate | mitochondrion | 1.1.1.38, 1.1.1.39 | MAE1 [YKL029C] | -
Malic enzyme  NADP   mitochondrial | L_Malate + NADP+ → CO2 + Nicotinamide adenine dinucleotide phosphate reduced + Pyruvate | mitochondrion | 1.1.1.40 | MAE1 [YKL029C] | -
Pyruvate decarboxylase | H + Pyruvate → Acetaldehyde + CO2 | cytosol | 4.1.1.1 | PDC6 [YGR087C] or PDC5 [YLR134W] or PDC1 [YLR044C] | -

Genes: ACS2, ACS1, ALT1, ADH3, SFA1, ALD5, ALD4, CYC1, DLD2, CYC7, GCV1, GCV2, GCV3, LPD1, MAE1, PDC6, PDC5, PDC1

Subsystem: Pyruvate metabolism